# Cardiolipin Biosynthesis CL(14:0/17:0/17:0/i-17:0) (SMP0200316)

Organism: Homo sapiens
Category: Metabolic

## Description
Cardiolipin (CL) is an important component of the inner mitochondrial membrane where it constitutes about 20% of the total lipid composition. It is essential for the optimal function of numerous enzymes that are involved in mitochondrial energy metabolism (Wikipedia). Cardiolipin biosynthesis occurs mainly in the mitochondria, but there also exists an alternative synthesis route for CDP-diacylglycerol that takes place in the endoplasmic reticulum. This second route may supplement this pathway. All membrane-localized enzymes are coloured dark green in the image. First, dihydroxyacetone phosphate (or glycerone phosphate) from glycolysis is used by the cytosolic enzyme glycerol-3-phosphate dehydrogenase [NAD(+)] to synthesize sn-glycerol 3-phosphate. Second, the mitochondrial outer membrane enzyme glycerol-3-phosphate acyltransferase esterifies an acyl-group to the sn-1 position of sn-glycerol 3-phosphate to form 1-acyl-sn-glycerol 3-phosphate (lysophosphatidic acid or LPA). Third, the enzyme 1-acyl-sn-glycerol-3-phosphate acyltransferase converts LPA into phosphatidic acid (PA or 1,2-diacyl-sn-glycerol 3-phosphate) by esterifying an acyl-group to the sn-2 position of the glycerol backbone. PA is then transferred to the inner mitochondrial membrane to continue cardiolipin synthesis. Fourth, magnesium-dependent phosphatidate cytidylyltransferase catalyzes the conversion of PA into CDP-diacylglycerol. Fifth, CDP-diacylglycerol--glycerol-3-phosphate 3-phosphatidyltransferase synthesizes phosphatidylglycerophosphate (PGP). Sixth, phosphatidylglycerophosphatase and protein-tyrosine phosphatase dephosphorylates PGP to form phosphatidylglycerol (PG). Last, cardiolipin synthase catalyzes the synthesis of cardiolipin by transferring a phosphatidyl group from a second CDP-diacylglycerol to PG. It requires a divalent metal cation cofactor.

## References
PMID 16678169, PMID 21173190, PMID 22409430, PMID 16460752, PMID 24549054, PMID 7772607, PMID 14702039, PMID 17974005